Pathway: Ribosome - Streptococcus agalactiae CJB111
KEGG pathway sagj03010
Organism: Streptococcus agalactiae CJB111 (Prokaryotes > Bacteria > Bacilli > Streptococcus)
The steps and any description are KEGG's general ones. This genome's genes are matched to them by orthology.
Class: Genetic Information Processing > Translation

Genes
* ID870_07270: 16S ribosomal RNA [K01977]
* ID870_07655: 16S ribosomal RNA [K01977]
* ID870_08185: 16S ribosomal RNA [K01977]
* ID870_08680: 16S ribosomal RNA [K01977]
* ID870_09110: 16S ribosomal RNA [K01977]
* ID870_09560: 16S ribosomal RNA [K01977]
* ID870_09625: 16S ribosomal RNA [K01977]
* ID870_07260: 23S ribosomal RNA [K01980]
* ID870_07645: 23S ribosomal RNA [K01980]
* ID870_08175: 23S ribosomal RNA [K01980]
* ID870_08670: 23S ribosomal RNA [K01980]
* ID870_09100: 23S ribosomal RNA [K01980]
* ID870_09550: 23S ribosomal RNA [K01980]
* ID870_09615: 23S ribosomal RNA [K01980]
* rrf (ID870_07255): 5S ribosomal RNA [K01985]
* rrf (ID870_07640): 5S ribosomal RNA [K01985]
* rrf (ID870_08170): 5S ribosomal RNA [K01985]
* rrf (ID870_08665): 5S ribosomal RNA [K01985]
* rrf (ID870_09095): 5S ribosomal RNA [K01985]
* rrf (ID870_09545): 5S ribosomal RNA [K01985]
* rrf (ID870_09610): 5S ribosomal RNA [K01985]
* rpsA (ID870_03620): 30S ribosomal protein S1 [K02945]
* rpsB (ID870_00510): 30S ribosomal protein S2 [K02967]
* rpsC (ID870_09220): 30S ribosomal protein S3 [K02982]
* rpsD (ID870_09910): 30S ribosomal protein S4 [K02986]
* rpsE (ID870_09165): 30S ribosomal protein S5 [K02988]
* ID870_01190: 30S ribosomal protein S6 [K02990]
* rpsG (ID870_00820): 30S ribosomal protein S7 [K02992]
* rpsH (ID870_09180): 30S ribosomal protein S8 [K02994]
* rpsI (ID870_08360): 30S ribosomal protein S9 [K02996]
* rpsJ (ID870_09255): 30S ribosomal protein S10 [K02946]
* rpsK (ID870_09125): 30S ribosomal protein S11 [K02948]
* rpsL (ID870_00815): 30S ribosomal protein S12 [K02950]
* rpsM (ID870_09130): 30S ribosomal protein S13 [K02952]
* rpsN (ID870_00895): 30S ribosomal protein S14 [K02954]
* ID870_09185: type Z 30S ribosomal protein S14 [K02954]
* rpsO (ID870_08415): 30S ribosomal protein S15 [K02956]
* rpsP (ID870_02845): 30S ribosomal protein S16 [K02959]
* rpsQ (ID870_09205): 30S ribosomal protein S17 [K02961]
* ID870_01200: 30S ribosomal protein S18 [K02963]
* rpsS (ID870_09230): 30S ribosomal protein S19 [K02965]
* ID870_04680: 30S ribosomal protein S20 [K02968]
* ID870_02490: 30S ribosomal protein S21 [K02970]
* rplA (ID870_02065): 50S ribosomal protein L1 [K02863]
* rplB (ID870_09235): 50S ribosomal protein L2 [K02886]
* rplC (ID870_09250): 50S ribosomal protein L3 [K02906]
* rplD (ID870_09245): 50S ribosomal protein L4 [K02926]
* rplE (ID870_09190): 50S ribosomal protein L5 [K02931]
* rplF (ID870_09175): 50S ribosomal protein L6 [K02933]
* rplI (ID870_09895): 50S ribosomal protein L9 [K02939]
* ID870_03120: 50S ribosomal protein L10 [K02864]
* rplK (ID870_02060): 50S ribosomal protein L11 [K02867]
* rplL (ID870_03125): 50S ribosomal protein L7/L12 [K02935]
* rplM (ID870_08365): 50S ribosomal protein L13 [K02871]
* rplN (ID870_09200): 50S ribosomal protein L14 [K02874]
* rplO (ID870_09155): 50S ribosomal protein L15 [K02876]
* rplP (ID870_09215): 50S ribosomal protein L16 [K02878]
* rplQ (ID870_09115): 50S ribosomal protein L17 [K02879]
* rplR (ID870_09170): 50S ribosomal protein L18 [K02881]
* rplS (ID870_06565): 50S ribosomal protein L19 [K02884]
* rplT (ID870_02725): 50S ribosomal protein L20 [K02887]
* rplU (ID870_02785): 50S ribosomal protein L21 [K02888]
* rplV (ID870_09225): 50S ribosomal protein L22 [K02890]
* ID870_09240: 50S ribosomal protein L23 [K02892]
* rplX (ID870_09195): 50S ribosomal protein L24 [K02895]
* rpmA (ID870_02795): 50S ribosomal protein L27 [K02899]
* ID870_08800: 50S ribosomal protein L28 [K02902]
* ID870_09210: 50S ribosomal protein L29 [K02904]
* rpmD (ID870_09160): 50S ribosomal protein L30 [K02907]
* ID870_06595: type
* rpmF (ID870_10165): 50S ribosomal protein L32 [K02911]
* rpmG (ID870_02230): 50S ribosomal protein L33 [K02913]
* rpmG (ID870_10160): 50S ribosomal protein L33 [K02913]
* rpmG (ID870_10380): 50S ribosomal protein L33 [K02913]
* rpmH (ID870_00700): 50S ribosomal protein L34 [K02914]
* rpmI (ID870_02720): 50S ribosomal protein L35 [K02916]
* rpmJ (ID870_09135): 50S ribosomal protein L36 [K02919]
